linoleate metabolites biosynthesis in an organism or community that the file does not name
Subsystem of filtered-Reactions.tbl (DriesClose/Validation-PaRMMoSaHN), a genome-scale metabolic model of an organism or community that the file does not name. It holds 5 reactions and 1 gene.

1. ethylene oxide hydrolase (rxn04074_c0), EC 3.3.2.10
   H2O + Ethylene oxide => 1,2-Ethanediol  (cytosol)
   Genes: EGBHEG_12575
   KEGG R05842; MetaNetX MNXR109878

2. 14,15-EET hydrolase (rxn04911_c0), EC 3.3.2.10
   H2O + 14,15-EET <=> 14,15-DHET  (cytosol)
   Genes: EGBHEG_12575
   KEGG R07108; MetaNetX MNXR110816

3. 11,12-EET hydrolase (rxn04912_c0), EC 3.3.2.10
   H2O + 11,12-EET <=> 11,12-DHET  (cytosol)
   Genes: EGBHEG_12575
   KEGG R07109; MetaNetX MNXR110817

4. 8,9-EET hydrolase (rxn04913_c0), EC 3.3.2.10
   H2O + 8,9-EET <=> 8,9-DHET  (cytosol)
   Genes: EGBHEG_12575
   KEGG R07110; MetaNetX MNXR110818

5. 5,6-EET hydrolase (rxn04914_c0), EC 3.3.2.10
   H2O + 5,6-EET <=> 5,6-DHET  (cytosol)
   Genes: EGBHEG_12575
   KEGG R07111; MetaNetX MNXR110819